bin_57_operams (gzampieri/coco_paper): Carbohydrates and related molecules
Organism: an organism or community that the file does not name
3 reactions and 1 gene.
The model file names no subsystems; reactions are grouped by the subsystem or pathway that their identifiers have in BiGG, VMH, KEGG or MetaCyc, so a group may be only a fragment of its pathway.

1. Aldehyde dehydrogenase  aminoacetaldehyde  NAD
   H2O + NAD+ + Aminoacetaldehyde → Glycine + H+ + NADH  (cytosol)

2. Glyoxalate carboligase, EC 4.1.1.47
   2 Glyoxylate + H+ → CO2 + 2 Hydroxy 3 oxopropanoate  (cytosol)
   Genes: bin_57_operams__5_142

3. 2 hydroxy 3 oxopropionate reductase  NAD, EC 1.1.1, 1.1.1.60
   (R)-Glycerate + NAD+ ⇌ H+ + NADH + 2 Hydroxy 3 oxopropanoate  (cytosol)